One subsystem of output_pathwaytools_HS (PaulineGHG/aucomana), a genome-scale metabolic model of an organism or community that the file does not name: 6 reactions and 8 genes.

- NADP+ + L-aspartate 4-semialdehyde + phosphate <-> L-aspartyl-4-phosphate + NADPH + H+ in the cytosol. aspartate-semialdehyde dehydrogenase, encoded by CP000802_1_3635.
- L-aspartate + ATP -> L-aspartyl-4-phosphate + ADP in the cytosol. aspartokinase/homoserine dehydrogenase II, encoded by (CP000802_1_4173) or (CP000802_1_4263) or (CP000802_1_0003).
- L,L-diaminopimelate <-> meso-diaminopimelate in the cytosol. diaminopimelate epimerase, encoded by CP000802_1_4034.
- meso-diaminopimelate + H+ -> L-lysine + CO2 in the cytosol. diaminopimelate decarboxylase, encoded by CP000802_1_2980.
- pyruvate + L-aspartate 4-semialdehyde -> (2S,4S)-4-hydroxy-2,3,4,5-tetrahydrodipicolinate + H2O + H+ in the cytosol. dihydrodipicolinate synthase, encoded by CP000802_1_2599.
- (2S,4S)-4-hydroxy-2,3,4,5-tetrahydrodipicolinate + NAD(P)H + H+ -> (S)-2,3,4,5-tetrahydrodipicolinate + NAD(P)+ + H2O in the cytosol. dihydrodipicolinate reductase, encoded by CP000802_1_0033.

Genes: CP000802_1_3635, CP000802_1_4173, CP000802_1_4263, CP000802_1_0003, CP000802_1_2980, CP000802_1_4034, CP000802_1_2599, CP000802_1_0033

Subsystem: L-lysine biosynthesis II